Pathway: Pyrimidine metabolism - Streptomyces sp. S1D4-11
KEGG pathway stsd00240
Organism: Streptomyces sp. S1D4-11 (Prokaryotes > Bacteria > Actinomycetota > Streptomyces)
Projected from a reference pathway through KEGG orthologs, so not all of it need apply to this organism.
Class: Metabolism > Nucleotide metabolism

De novo pyrimidine biosynthesis, glutamine (+ PRPP) => UMP (module M00051, partly present):
Step 1: L-Glutamine => Carbamoyl phosphate. 2 ATP + L-Glutamine + HCO3- + H2O <=> 2 ADP + Orthophosphate + L-Glutamate + Carbamoyl phosphate (R00575, EC 6.3.5.5). Catalysed by carbamoyl-phosphate synthase large subunit: carB (HEP87_12475); carbamoyl-phosphate synthase small subunit: carA (HEP87_12480).
Step 2: Carbamoyl phosphate => N-Carbamoyl-L-aspartate. Reaction R01397. No gene is listed for this step.
Step 3: N-Carbamoyl-L-aspartate <=> (S)-Dihydroorotate. (S)-Dihydroorotate + H2O <=> N-Carbamoyl-L-aspartate (R01993, EC 3.5.2.3). Catalysed by dihydroorotase: HEP87_12490.
Step 4: (S)-Dihydroorotate <=> Orotate. (S)-Dihydroorotate + Quinone <=> Orotate + Hydroquinone (R01868, EC 1.3.5.2). Catalysed by dihydroorotate dehydrogenase: HEP87_12470.
Step 5: Orotate + 5-Phospho-alpha-D-ribose 1-diphosphate <=> Orotidine 5'-phosphate. Orotidine 5'-phosphate + Diphosphate <=> Orotate + 5-Phospho-alpha-D-ribose 1-diphosphate (R01870, EC 2.4.2.10). Catalysed by orotate phosphoribosyltransferase: pyrE (HEP87_29110).
Step 6: Orotidine 5'-phosphate => UMP. Orotidine 5'-phosphate <=> UMP + CO2 (R00965, EC 4.1.1.23). Catalysed by orotidine-5'-phosphate decarboxylase: pyrF (HEP87_12465).

Pyrimidine degradation, uracil => beta-alanine, thymine => 3-aminoisobutanoate (module M00046, partly present):
Step 1: Uracil <=> 5,6-Dihydrouracil. Reaction R00978 or R00977. No gene is listed for this step.
Step 2: 5,6-Dihydrouracil <=> 3-Ureidopropionate. 5,6-Dihydrouracil + H2O <=> 3-Ureidopropionate (R02269, EC 3.5.2.2). Catalysed by dihydropyrimidinase: hydA (HEP87_41975).
Step 3: 3-Ureidopropionate => beta-Alanine. 3-Ureidopropionate + H2O <=> beta-Alanine + CO2 + Ammonia (R00905, EC 3.5.1.6). Catalysed by beta-ureidopropionase: HEP87_41955, HEP87_41970; beta-ureidopropionase / N-carbamoyl-L-amino-acid hydrolase: HEP87_22890.
Step 4: New starting compound: Thymine <=> (R)-5,6-Dihydrothymine. Reaction R01415 or R11026. No gene is listed for this step.
Step 5: (R)-5,6-Dihydrothymine <=> (R)-3-Ureidoisobutyrate. (R)-5,6-Dihydrothymine + H2O <=> (R)-3-Ureidoisobutyrate (R03055, EC 3.5.2.2). Catalysed by dihydropyrimidinase: hydA.
Step 6: (R)-3-Ureidoisobutyrate => (R)-3-Amino-2-methylpropanoate. (R)-3-Ureidoisobutyrate + H2O <=> (R)-3-Amino-2-methylpropanoate + CO2 + Ammonia (R04666, EC 3.5.1.6). Catalysed by beta-ureidopropionase: HEP87_41955, HEP87_41970; beta-ureidopropionase / N-carbamoyl-L-amino-acid hydrolase: HEP87_22890.

Pyrimidine deoxyribonucleotide biosynthesis, UDP => dTTP (module M00938, partly present):
Step 1: UDP => dUDP. dUDP + Thioredoxin disulfide + H2O <=> Thioredoxin + UDP (R02018, EC 1.17.4.1). Catalysed by ribonucleoside-diphosphate reductase alpha chain: HEP87_34695, HEP87_38090; ribonucleoside-diphosphate reductase beta chain: HEP87_34690.
Step 2: dUDP <=> dUTP. Reaction R02331. No gene is listed for this step.
Step 3: dUTP => dUMP. dUTP + H2O <=> dUMP + Diphosphate (R02100, EC 3.6.1.23). Catalysed by dUTP diphosphatase: dut (HEP87_38400).
Step 4: dUMP => dTMP. 5,10-Methylenetetrahydrofolate + dUMP + NADPH + H+ <=> Tetrahydrofolate + dTMP + NADP+ (R06613, EC 2.1.1.148). Catalysed by thymidylate synthase (FAD): thyX (HEP87_37545).
Step 5: dTMP => dTDP. ATP + dTMP <=> ADP + dTDP (R02094, EC 2.7.4.9). Catalysed by dTMP kinase: tmk (HEP87_29745).
Step 6: dTDP <=> dTTP. Reaction R02093. No gene is listed for this step.

Pyrimidine ribonucleotide biosynthesis, UMP => UDP/UTP,CDP/CTP (module M00052, partly present):
Step 1: UMP <=> UDP. ATP + UMP <=> ADP + UDP (R00158, EC 2.7.4.22). Catalysed by uridylate kinase: pyrH (HEP87_36915).
Step 2: UDP <=> UTP. Reaction R00156. No gene is listed for this step.
Step 3: UTP => CTP. ATP + UTP + Ammonia <=> ADP + Orthophosphate + CTP (R00571, EC 6.3.4.2). Catalysed by CTP synthase: HEP87_14445. Alternatively: ATP + UTP + L-Glutamine + H2O <=> ADP + Orthophosphate + CTP + L-Glutamate (R00573, EC 6.3.4.2). Catalysed by CTP synthase: HEP87_14445.
Step 4: CTP <=> CDP. Reaction R00570. No gene is listed for this step.

Further reactions:
- 3-Oxopropanoate => 3-Hydroxypropanoate. 3-Hydroxypropanoate + NADP+ <=> 3-Oxopropanoate + NADPH + H+ (R09289, EC 1.1.1.-). Catalysed by 3-hydroxypropanoate dehydrogenase: HEP87_33865, HEP87_52760.
- Uracil => UMP. UMP + Diphosphate <=> Uracil + 5-Phospho-alpha-D-ribose 1-diphosphate (R00966, EC 2.4.2.9). Catalysed by uracil phosphoribosyltransferase: upp (HEP87_26510); pyrimidine operon attenuation protein / uracil phosphoribosyltransferase: pyrR (HEP87_12500).
- UMP => Uridine. UMP + H2O <=> Uridine + Orthophosphate (R00963, EC 3.1.3.5). Catalysed by 5'-nucleotidase: HEP87_25865; 5'-nucleotidase: HEP87_21580.
- Uracil <=> Pseudouridine 5'-phosphate. Uracil + D-Ribose 5-phosphate <=> Pseudouridine 5'-phosphate + H2O (R01055, EC 4.2.1.70). Catalysed by pseudouridylate synthase: HEP87_15700.
- Uridine => Uracil. Uridine + H2O <=> Uracil + D-Ribose (R01080, EC 3.2.2.3). Catalysed by inosine/uridine nucleosidase: HEP87_20575.
- dUMP => dUDP. ATP + dUMP <=> ADP + dUDP (R02098, EC 2.7.4.9). Catalysed by dTMP kinase: tmk.
- dUMP => Deoxyuridine. dUMP + H2O <=> Deoxyuridine + Orthophosphate (R02102, EC 3.1.3.5). Catalysed by 5'-nucleotidase: HEP87_25865; 5'-nucleotidase: HEP87_21580.
- Deoxyuridine => dUMP. ATP + Deoxyuridine <=> ADP + dUMP (R02099, EC 2.7.1.21). Catalysed by thymidine kinase: HEP87_38320.
- Deoxyuridine <=> Uracil. Deoxyuridine + Orthophosphate <=> Uracil + 2-Deoxy-D-ribose 1-phosphate (R02484, EC 2.4.2.4). Catalysed by thymidine phosphorylase: HEP87_32930.
- dTMP => Thymidine. dTMP + H2O <=> Thymidine + Orthophosphate (R01569, EC 3.1.3.5). Catalysed by 5'-nucleotidase: HEP87_25865; 5'-nucleotidase: HEP87_21580.
- Thymidine => dTMP. ATP + Thymidine <=> ADP + dTMP (R01567, EC 2.7.1.21). Catalysed by thymidine kinase: HEP87_38320.
- Thymidine <=> Thymine + 2-Deoxy-D-ribose 1-phosphate. Thymidine + Orthophosphate <=> Thymine + 2-Deoxy-D-ribose 1-phosphate (R01570, EC 2.4.2.4). Catalysed by thymidine phosphorylase: HEP87_32930.
- dTTP => dTMP. dTTP + H2O <=> dTMP + Diphosphate (R11323, EC 3.6.1.-). Catalysed by nucleoside triphosphate pyrophosphatase: HEP87_33090.
- UTP => UMP. UTP + H2O <=> UMP + Diphosphate (R00662, EC 3.6.1.-). Catalysed by nucleoside triphosphate pyrophosphatase: HEP87_33090.
- CTP => CMP. CTP + H2O <=> CMP + Diphosphate (R00515, EC 3.6.1.-). Catalysed by nucleoside triphosphate pyrophosphatase: HEP87_33090.
- Cytosine => Uracil. Cytosine + H2O <=> Uracil + Ammonia (R00974, EC 3.5.4.1). Catalysed by cytosine/creatinine deaminase: HEP87_30805.
- CMP => Cytidine. CMP + H2O <=> Cytidine + Orthophosphate (R00511, EC 3.1.3.5). Catalysed by 5'-nucleotidase: HEP87_25865; 5'-nucleotidase: HEP87_21580.
- CDP => dCDP. dCDP + Thioredoxin disulfide + H2O <=> Thioredoxin + CDP (R02024, EC 1.17.4.1). Catalysed by ribonucleoside-diphosphate reductase alpha chain: HEP87_34695, HEP87_38090; ribonucleoside-diphosphate reductase beta chain: HEP87_34690.
- dCMP => Deoxycytidine. dCMP + H2O <=> Deoxycytidine + Orthophosphate (R01664, EC 3.1.3.5). Catalysed by 5'-nucleotidase: HEP87_25865; 5'-nucleotidase: HEP87_21580.
- dCTP => dUTP. dCTP + H2O <=> dUTP + Ammonia (R02325, EC 3.5.4.13). Catalysed by dCTP deaminase: dcd (HEP87_28835).
- 5-Methylcytosine => Thymine. 5-Methylcytosine + H2O <=> Thymine + Ammonia (R01411, EC 3.5.4.1). Catalysed by cytosine/creatinine deaminase: HEP87_30805.
- 2',3'-Cyclic UMP => 3'-UMP. 2',3'-Cyclic UMP + H2O <=> 3'-UMP (R03538, EC 3.1.4.16). Catalysed by 2',3'-cyclic-nucleotide 2'-phosphodiesterase / 3'-nucleotidase: HEP87_16000, HEP87_29265.
- 3'-UMP => Uridine. 3'-UMP + H2O <=> Uridine + Orthophosphate (R01877, EC 3.1.3.6). Catalysed by 2',3'-cyclic-nucleotide 2'-phosphodiesterase / 3'-nucleotidase: HEP87_16000, HEP87_29265.
- 2',3'-Cyclic CMP => 3'-CMP. 2',3'-Cyclic CMP + H2O <=> 3'-CMP (R03929, EC 3.1.4.16). Catalysed by 2',3'-cyclic-nucleotide 2'-phosphodiesterase / 3'-nucleotidase: HEP87_16000, HEP87_29265.
- 3'-CMP => Cytidine. 3'-CMP + H2O <=> Cytidine + Orthophosphate (R02370, EC 3.1.3.6). Catalysed by 2',3'-cyclic-nucleotide 2'-phosphodiesterase / 3'-nucleotidase: HEP87_16000, HEP87_29265.
